One subsystem of yeast_7.6_KEGG-gene2 (Jimmy-INL/cell_cycle-metabolism_model_yeast), a genome-scale metabolic model of Saccharomyces cerevisiae S288C: 1076 reactions and 212 genes (part 1 of 6).
The model file names no subsystems; reactions are grouped by the subsystem or pathway that their identifiers have in BiGG, VMH, KEGG or MetaCyc, so a group may be only a fragment of its pathway.

1. 1,3-beta-glucan synthase
   UDP-D-glucose [cytoplasm] -> (1->3)-beta-D-glucan [cell envelope] + H+ [cytoplasm] + UDP [cytoplasm]
   Genes: GSC2 or FKS1

2. (1->3)-beta-D-glucan transport
   (1->3)-beta-D-glucan [cell envelope] <-> (1->3)-beta-D-glucan [cytoplasm]

3. 1,6-beta-glucan synthase
   UDP-D-glucose [cytoplasm] -> (1->6)-beta-D-glucan [cell envelope] + H+ [cytoplasm] + UDP [cytoplasm]
   Genes: SKN1 or KRE6

4. ATP synthase
   ADP [mitochondrion] + 4 H+ [cytoplasm] + phosphate [mitochondrion] -> ATP [mitochondrion] + 3 H+ [mitochondrion] + H2O [mitochondrion]
   Genes: (ATP8 and ATP6 and OLI1 and ATP1 and ATP3 and ATP16 and ATP5 and TIM11 and ATP17 and ATP2 and ATP7 and ATP14 and ATP18 and ATP4 and ATP15) or (ATP8 and ATP6 and OLI1 and ATP1 and ATP3 and ATP16 and ATP5 and ATP17 and ATP2 and ATP7 and ATP14 and ATP18 and ATP4 and ATP15 and ATP20)

5. ATPase, cytosolic
   ATP [cytoplasm] + H2O [cytoplasm] -> ADP [cytoplasm] + H+ [extracellular] + phosphate [cytoplasm]
   Genes: (PMP1 and PMP2 and PMA1) or (PMP1 and PMP2 and PMA2) or YND1

6. chitin deacetylase
   chitin [cytoplasm] + H2O [cytoplasm] -> acetate [cytoplasm] + chitosan [cell envelope] + H+ [cytoplasm]
   Genes: CDA1 or CDA2

7. acetate transport
   acetate [cytoplasm] <-> acetate [extracellular]
   Genes: ADY2

8. acetate transport
   acetate [cytoplasm] <-> acetate [nucleus]

9. dolichyl-phosphate D-mannosyltransferase
   dolichyl phosphate [cytoplasm] + GDP-alpha-D-mannose [cytoplasm] -> dolichyl D-mannosyl phosphate [endoplasmic reticulum] + GDP [cytoplasm]
   Genes: DPM1

10. NADH dehydrogenase, cytosolic/mitochondrial
   H+ [cytoplasm] + NADH [cytoplasm] + ubiquinone-6 [mitochondrion] -> NAD [cytoplasm] + ubiquinol-6 [mitochondrion]
   Genes: NDE2 or NDE1

11. taurcholate via ABC system
   ATP [cytoplasm] + H2O [cytoplasm] + taurocholic acid [cytoplasm] -> ADP [cytoplasm] + H+ [cytoplasm] + phosphate [cytoplasm] + taurocholic acid [vacuole]
   Genes: YBT1

12. V-ATPase, Golgi
   ATP [cytoplasm] + H+ [cytoplasm] + H2O [cytoplasm] -> ADP [cytoplasm] + 2 H+ [Golgi] + phosphate [cytoplasm]
   Genes: VMA2 and VMA1 and VMA3 and VMA8 and VMA7 and VMA16 and VMA10 and VMA5 and VMA6 and STV1 and VMA4 and VMA11 and VMA13

13. V-ATPase, vacuole
   ATP [cytoplasm] + H+ [cytoplasm] + H2O [cytoplasm] -> ADP [cytoplasm] + 2 H+ [vacuole] + phosphate [cytoplasm]
   Genes: VMA2 and VMA1 and VMA3 and VMA8 and VMA7 and VMA16 and VMA10 and VMA5 and VMA6 and VPH1 and VMA4 and VMA11 and VMA13

14. (R)-mevalonate transport
   (R)-mevalonate [extracellular] <-> (R)-mevalonate [cytoplasm]

15. (R,R)-butanediol transport
   (R,R)-2,3-butanediol [cytoplasm] <-> (R,R)-2,3-butanediol [extracellular]

16. 2-methylbutyl transport
   2-methylbutyl acetate [cytoplasm] -> 2-methylbutyl acetate [extracellular]

17. 3-hexaprenyl-4,5-dihydroxybenzoate transport
   3-hexaprenyl-4,5-dihydroxybenzoic acid [cytoplasm] <-> 3-hexaprenyl-4,5-dihydroxybenzoic acid [mitochondrion]

18. 4-aminobutyrate transport
   gamma-aminobutyrate [extracellular] + H+ [extracellular] -> gamma-aminobutyrate [cytoplasm] + H+ [cytoplasm]
   Genes: UGA4 or PUT4

19. 4-aminobutyrate transport
   gamma-aminobutyrate [cytoplasm] <-> gamma-aminobutyrate [mitochondrion]

20. 5-aminolevulinate transport
   5-aminolevulinate [extracellular] + H+ [extracellular] -> 5-aminolevulinate [cytoplasm] + H+ [cytoplasm]
   Genes: UGA4

21. 5-aminolevulinate transport
   5-aminolevulinate [cytoplasm] <-> 5-aminolevulinate [mitochondrion]

22. 5-formyltetrahydrofolic acid transport
   5-formyltetrahydrofolic acid [extracellular] <-> 5-formyltetrahydrofolic acid [cytoplasm]

23. 8-Amino-7-oxononanoate transport
   8-amino-7-oxononanoate [extracellular] + H+ [extracellular] <-> 8-amino-7-oxononanoate [cytoplasm] + H+ [cytoplasm]
   Genes: BIO5

24. acetic ester transport
   ethyl acetate [cytoplasm] -> ethyl acetate [extracellular]

25. adenine transport
   adenine [extracellular] + H+ [extracellular] -> adenine [cytoplasm] + H+ [cytoplasm]
   Genes: FCY2 or FCY21 or FCY22 or TPN1

26. adenine transport
   adenine [cytoplasm] <-> adenine [mitochondrion]

27. adenosine transport
   adenosine [extracellular] + H+ [extracellular] -> adenosine [cytoplasm] + H+ [cytoplasm]
   Genes: FUN26

28. ADP/ATP transporter
   ADP [cytoplasm] + ATP [mitochondrion] <-> ADP [mitochondrion] + ATP [cytoplasm]
   Genes: PET9 or AAC3 or AAC1

29. ADP/ATP transporter
   ADP [peroxisome] + ATP [cytoplasm] + H+ [peroxisome] -> ADP [cytoplasm] + ATP [peroxisome] + H+ [cytoplasm]
   Genes: ANT1

30. allantoate uniport
   allantoate [extracellular] -> allantoate [cytoplasm]
   Genes: DAL5

31. allantoin uniport
   allantoin [extracellular] -> allantoin [cytoplasm]
   Genes: DAL4

32. ammonia transport
   ammonium [extracellular] <-> ammonium [cytoplasm]
   Genes: ATO3 or MEP1 or MEP2 or MEP3

33. AMP/ATP transporter
   AMP [peroxisome] + ATP [cytoplasm] + H+ [peroxisome] -> AMP [cytoplasm] + ATP [peroxisome] + H+ [cytoplasm]
   Genes: ANT1

34. biotin uptake
   biotin [extracellular] + H+ [extracellular] -> biotin [cytoplasm] + H+ [cytoplasm]
   Genes: VHT1

35. ceramide-2' (sphinganine:n-C24:0OH) transport
   ceramide-2' (C24) [endoplasmic reticulum] <-> ceramide-2' (C24) [Golgi]

36. IPC synthase (PI (1-16:0, 2-16:1) ceramide-2' (C24))
   ceramide-2' (C24) [Golgi] + 1-phosphatidyl-1D-myo-inositol (1-16:0, 2-16:1) [Golgi membrane] -> inositol-P-ceramide B' (C24) [Golgi] + diglyceride (1-16:0, 2-16:1) [Golgi membrane]
   Genes: KEI1 and AUR1

37. IPC transport
   inositol-P-ceramide B' (C24) [Golgi] <-> inositol-P-ceramide B' (C24) [endoplasmic reticulum]

38. diglyceride (1-16:0, 2-16:1) transport, ER membrane-Golgi membrane
   diglyceride (1-16:0, 2-16:1) [endoplasmic reticulum membrane] <-> diglyceride (1-16:0, 2-16:1) [Golgi membrane]

39. IPC synthase (PI (1-16:1, 2-16:1) ceramide-2' (C24))
   ceramide-2' (C24) [Golgi] + 1-phosphatidyl-1D-myo-inositol (1-16:1, 2-16:1) [Golgi membrane] -> inositol-P-ceramide B' (C24) [Golgi] + diglyceride (1-16:1, 2-16:1) [Golgi membrane]
   Genes: KEI1 and AUR1

40. diglyceride (1-16:1, 2-16:1) transport, ER membrane-Golgi membrane
   diglyceride (1-16:1, 2-16:1) [endoplasmic reticulum membrane] <-> diglyceride (1-16:1, 2-16:1) [Golgi membrane]

41. IPC synthase (PI (1-18:0, 2-16:1) ceramide-2' (C24))
   ceramide-2' (C24) [Golgi] + 1-phosphatidyl-1D-myo-inositol (1-18:0, 2-16:1) [Golgi membrane] -> inositol-P-ceramide B' (C24) [Golgi] + diglyceride (1-18:0, 2-16:1) [Golgi membrane]
   Genes: KEI1 and AUR1

42. diglyceride (1-18:0, 2-16:1) transport, ER membrane-Golgi membrane
   diglyceride (1-18:0, 2-16:1) [endoplasmic reticulum membrane] <-> diglyceride (1-18:0, 2-16:1) [Golgi membrane]

43. IPC synthase (PI (1-18:1, 2-16:1) ceramide-2' (C24))
   ceramide-2' (C24) [Golgi] + 1-phosphatidyl-1D-myo-inositol (1-18:1, 2-16:1) [Golgi membrane] -> inositol-P-ceramide B' (C24) [Golgi] + diglyceride (1-18:1, 2-16:1) [Golgi membrane]
   Genes: KEI1 and AUR1

44. diglyceride (1-18:1, 2-16:1) transport, ER membrane-Golgi membrane
   diglyceride (1-18:1, 2-16:1) [endoplasmic reticulum membrane] <-> diglyceride (1-18:1, 2-16:1) [Golgi membrane]

45. IPC synthase (PI (1-16:0, 2-18:1) ceramide-2' (C24))
   ceramide-2' (C24) [Golgi] + 1-phosphatidyl-1D-myo-inositol (1-16:0, 2-18:1) [Golgi membrane] -> inositol-P-ceramide B' (C24) [Golgi] + diglyceride (1-16:0, 2-18:1) [Golgi membrane]
   Genes: KEI1 and AUR1

46. diglyceride (1-16:0, 2-18:1) transport, ER membrane-Golgi membrane
   diglyceride (1-16:0, 2-18:1) [endoplasmic reticulum membrane] <-> diglyceride (1-16:0, 2-18:1) [Golgi membrane]

47. IPC synthase (PI (1-16:1, 2-18:1) ceramide-2' (C24))
   ceramide-2' (C24) [Golgi] + 1-phosphatidyl-1D-myo-inositol (1-16:1, 2-18:1) [Golgi membrane] -> inositol-P-ceramide B' (C24) [Golgi] + diglyceride (1-16:1, 2-18:1) [Golgi membrane]
   Genes: KEI1 and AUR1

48. diglyceride (1-16:1, 2-18:1) transport, ER membrane-Golgi membrane
   diglyceride (1-16:1, 2-18:1) [endoplasmic reticulum membrane] <-> diglyceride (1-16:1, 2-18:1) [Golgi membrane]

49. IPC synthase (PI (1-18:0, 2-18:1) ceramide-2' (C24))
   ceramide-2' (C24) [Golgi] + 1-phosphatidyl-1D-myo-inositol (1-18:0, 2-18:1) [Golgi membrane] -> inositol-P-ceramide B' (C24) [Golgi] + diglyceride (1-18:0, 2-18:1) [Golgi membrane]
   Genes: KEI1 and AUR1

50. diglyceride (1-18:0, 2-18:1) transport, ER membrane-Golgi membrane
   diglyceride (1-18:0, 2-18:1) [endoplasmic reticulum membrane] <-> diglyceride (1-18:0, 2-18:1) [Golgi membrane]

51. IPC synthase (PI (1-18:1, 2-18:1) ceramide-2' (C24))
   ceramide-2' (C24) [Golgi] + 1-phosphatidyl-1D-myo-inositol (1-18:1, 2-18:1) [Golgi membrane] -> inositol-P-ceramide B' (C24) [Golgi] + diglyceride (1-18:1, 2-18:1) [Golgi membrane]
   Genes: KEI1 and AUR1

52. diglyceride (1-18:1, 2-18:1) transport, ER membrane-Golgi membrane
   diglyceride (1-18:1, 2-18:1) [endoplasmic reticulum membrane] <-> diglyceride (1-18:1, 2-18:1) [Golgi membrane]

53. ceramide-2' (sphinganine:n-C26:0OH) transport
   ceramide-2' (C26) [endoplasmic reticulum] <-> ceramide-2' (C26) [Golgi]

54. IPC synthase (PI (1-16:0, 2-16:1) ceramide-2' (C26))
   ceramide-2' (C26) [Golgi] + 1-phosphatidyl-1D-myo-inositol (1-16:0, 2-16:1) [Golgi membrane] -> inositol-P-ceramide B' (C26) [Golgi] + diglyceride (1-16:0, 2-16:1) [Golgi membrane]
   Genes: KEI1 and AUR1

55. IPC transport
   inositol-P-ceramide B' (C26) [Golgi] <-> inositol-P-ceramide B' (C26) [endoplasmic reticulum]

56. IPC synthase (PI (1-16:1, 2-16:1) ceramide-2' (C26))
   ceramide-2' (C26) [Golgi] + 1-phosphatidyl-1D-myo-inositol (1-16:1, 2-16:1) [Golgi membrane] -> inositol-P-ceramide B' (C26) [Golgi] + diglyceride (1-16:1, 2-16:1) [Golgi membrane]
   Genes: KEI1 and AUR1

57. IPC synthase (PI (1-18:0, 2-16:1) ceramide-2' (C26))
   ceramide-2' (C26) [Golgi] + 1-phosphatidyl-1D-myo-inositol (1-18:0, 2-16:1) [Golgi membrane] -> inositol-P-ceramide B' (C26) [Golgi] + diglyceride (1-18:0, 2-16:1) [Golgi membrane]
   Genes: KEI1 and AUR1

58. IPC synthase (PI (1-18:1, 2-16:1) ceramide-2' (C26))
   ceramide-2' (C26) [Golgi] + 1-phosphatidyl-1D-myo-inositol (1-18:1, 2-16:1) [Golgi membrane] -> inositol-P-ceramide B' (C26) [Golgi] + diglyceride (1-18:1, 2-16:1) [Golgi membrane]
   Genes: KEI1 and AUR1

59. IPC synthase (PI (1-16:0, 2-18:1) ceramide-2' (C26))
   ceramide-2' (C26) [Golgi] + 1-phosphatidyl-1D-myo-inositol (1-16:0, 2-18:1) [Golgi membrane] -> inositol-P-ceramide B' (C26) [Golgi] + diglyceride (1-16:0, 2-18:1) [Golgi membrane]
   Genes: KEI1 and AUR1

60. IPC synthase (PI (1-16:1, 2-18:1) ceramide-2' (C26))
   ceramide-2' (C26) [Golgi] + 1-phosphatidyl-1D-myo-inositol (1-16:1, 2-18:1) [Golgi membrane] -> inositol-P-ceramide B' (C26) [Golgi] + diglyceride (1-16:1, 2-18:1) [Golgi membrane]
   Genes: KEI1 and AUR1

61. IPC synthase (PI (1-18:0, 2-18:1) ceramide-2' (C26))
   ceramide-2' (C26) [Golgi] + 1-phosphatidyl-1D-myo-inositol (1-18:0, 2-18:1) [Golgi membrane] -> inositol-P-ceramide B' (C26) [Golgi] + diglyceride (1-18:0, 2-18:1) [Golgi membrane]
   Genes: KEI1 and AUR1

62. IPC synthase (PI (1-18:1, 2-18:1) ceramide-2' (C26))
   ceramide-2' (C26) [Golgi] + 1-phosphatidyl-1D-myo-inositol (1-18:1, 2-18:1) [Golgi membrane] -> inositol-P-ceramide B' (C26) [Golgi] + diglyceride (1-18:1, 2-18:1) [Golgi membrane]
   Genes: KEI1 and AUR1

63. ceramide-3 (Phytosphingosine:n-C24:0OH) transport
   ceramide-3 (C24) [endoplasmic reticulum] <-> ceramide-3 (C24) [Golgi]

64. IPC synthase (PI (1-16:0, 2-16:1) ceramide-3 (C24))
   ceramide-3 (C24) [Golgi] + 1-phosphatidyl-1D-myo-inositol (1-16:0, 2-16:1) [Golgi membrane] -> inositol-P-ceramide C (C24) [Golgi] + diglyceride (1-16:0, 2-16:1) [Golgi membrane]
   Genes: KEI1 and AUR1

65. IPC transport
   inositol-P-ceramide C (C24) [Golgi] <-> inositol-P-ceramide C (C24) [endoplasmic reticulum]

66. IPC synthase (PI (1-16:1, 2-16:1) ceramide-3 (C24))
   ceramide-3 (C24) [Golgi] + 1-phosphatidyl-1D-myo-inositol (1-16:1, 2-16:1) [Golgi membrane] -> inositol-P-ceramide C (C24) [Golgi] + diglyceride (1-16:1, 2-16:1) [Golgi membrane]
   Genes: KEI1 and AUR1

67. IPC synthase (PI (1-18:0, 2-16:1) ceramide-3 (C24))
   ceramide-3 (C24) [Golgi] + 1-phosphatidyl-1D-myo-inositol (1-18:0, 2-16:1) [Golgi membrane] -> inositol-P-ceramide C (C24) [Golgi] + diglyceride (1-18:0, 2-16:1) [Golgi membrane]
   Genes: KEI1 and AUR1

68. IPC synthase (PI (1-18:1, 2-16:1) ceramide-3 (C24))
   ceramide-3 (C24) [Golgi] + 1-phosphatidyl-1D-myo-inositol (1-18:1, 2-16:1) [Golgi membrane] -> inositol-P-ceramide C (C24) [Golgi] + diglyceride (1-18:1, 2-16:1) [Golgi membrane]
   Genes: KEI1 and AUR1

69. IPC synthase (PI (1-16:0, 2-18:1) ceramide-3 (C24))
   ceramide-3 (C24) [Golgi] + 1-phosphatidyl-1D-myo-inositol (1-16:0, 2-18:1) [Golgi membrane] -> inositol-P-ceramide C (C24) [Golgi] + diglyceride (1-16:0, 2-18:1) [Golgi membrane]
   Genes: KEI1 and AUR1

70. IPC synthase (PI (1-16:1, 2-18:1) ceramide-3 (C24))
   ceramide-3 (C24) [Golgi] + 1-phosphatidyl-1D-myo-inositol (1-16:1, 2-18:1) [Golgi membrane] -> inositol-P-ceramide C (C24) [Golgi] + diglyceride (1-16:1, 2-18:1) [Golgi membrane]
   Genes: KEI1 and AUR1

71. IPC synthase (PI (1-18:0, 2-18:1) ceramide-3 (C24))
   ceramide-3 (C24) [Golgi] + 1-phosphatidyl-1D-myo-inositol (1-18:0, 2-18:1) [Golgi membrane] -> inositol-P-ceramide C (C24) [Golgi] + diglyceride (1-18:0, 2-18:1) [Golgi membrane]
   Genes: KEI1 and AUR1

72. IPC synthase (PI (1-18:1, 2-18:1) ceramide-3 (C24))
   ceramide-3 (C24) [Golgi] + 1-phosphatidyl-1D-myo-inositol (1-18:1, 2-18:1) [Golgi membrane] -> inositol-P-ceramide C (C24) [Golgi] + diglyceride (1-18:1, 2-18:1) [Golgi membrane]
   Genes: KEI1 and AUR1

73. ceramide-3 (Phytosphingosine:n-C26:0OH) transport
   ceramide-3 (C26) [endoplasmic reticulum] <-> ceramide-3 (C26) [Golgi]

74. IPC synthase (PI (1-16:0, 2-16:1) ceramide-3 (C26))
   ceramide-3 (C26) [Golgi] + 1-phosphatidyl-1D-myo-inositol (1-16:0, 2-16:1) [Golgi membrane] -> inositol-P-ceramide C (C26) [Golgi] + diglyceride (1-16:0, 2-16:1) [Golgi membrane]
   Genes: KEI1 and AUR1

75. IPC transport
   inositol-P-ceramide C (C26) [Golgi] <-> inositol-P-ceramide C (C26) [endoplasmic reticulum]

76. IPC synthase (PI (1-16:1, 2-16:1) ceramide-3 (C26))
   ceramide-3 (C26) [Golgi] + 1-phosphatidyl-1D-myo-inositol (1-16:1, 2-16:1) [Golgi membrane] -> inositol-P-ceramide C (C26) [Golgi] + diglyceride (1-16:1, 2-16:1) [Golgi membrane]
   Genes: KEI1 and AUR1

77. IPC synthase (PI (1-18:0, 2-16:1) ceramide-3 (C26))
   ceramide-3 (C26) [Golgi] + 1-phosphatidyl-1D-myo-inositol (1-18:0, 2-16:1) [Golgi membrane] -> inositol-P-ceramide C (C26) [Golgi] + diglyceride (1-18:0, 2-16:1) [Golgi membrane]
   Genes: KEI1 and AUR1

78. IPC synthase (PI (1-18:1, 2-16:1) ceramide-3 (C26))
   ceramide-3 (C26) [Golgi] + 1-phosphatidyl-1D-myo-inositol (1-18:1, 2-16:1) [Golgi membrane] -> inositol-P-ceramide C (C26) [Golgi] + diglyceride (1-18:1, 2-16:1) [Golgi membrane]
   Genes: KEI1 and AUR1

79. IPC synthase (PI (1-16:0, 2-18:1) ceramide-3 (C26))
   ceramide-3 (C26) [Golgi] + 1-phosphatidyl-1D-myo-inositol (1-16:0, 2-18:1) [Golgi membrane] -> inositol-P-ceramide C (C26) [Golgi] + diglyceride (1-16:0, 2-18:1) [Golgi membrane]
   Genes: KEI1 and AUR1

80. IPC synthase (PI (1-16:1, 2-18:1) ceramide-3 (C26))
   ceramide-3 (C26) [Golgi] + 1-phosphatidyl-1D-myo-inositol (1-16:1, 2-18:1) [Golgi membrane] -> inositol-P-ceramide C (C26) [Golgi] + diglyceride (1-16:1, 2-18:1) [Golgi membrane]
   Genes: KEI1 and AUR1

81. IPC synthase (PI (1-18:0, 2-18:1) ceramide-3 (C26))
   ceramide-3 (C26) [Golgi] + 1-phosphatidyl-1D-myo-inositol (1-18:0, 2-18:1) [Golgi membrane] -> inositol-P-ceramide C (C26) [Golgi] + diglyceride (1-18:0, 2-18:1) [Golgi membrane]
   Genes: KEI1 and AUR1

82. IPC synthase (PI (1-18:1, 2-18:1) ceramide-3 (C26))
   ceramide-3 (C26) [Golgi] + 1-phosphatidyl-1D-myo-inositol (1-18:1, 2-18:1) [Golgi membrane] -> inositol-P-ceramide C (C26) [Golgi] + diglyceride (1-18:1, 2-18:1) [Golgi membrane]
   Genes: KEI1 and AUR1

83. choline transport
   choline [extracellular] + H+ [extracellular] -> choline [cytoplasm] + H+ [cytoplasm]
   Genes: HNM1

84. choline transport
   choline [cell envelope] <-> choline [cytoplasm]

85. coenzyme A transport
   coenzyme A [cytoplasm] -> coenzyme A [mitochondrion]
   Genes: LEU5

86. CTP transport
   CMP [mitochondrion] + CTP [cytoplasm] + H+ [cytoplasm] -> CMP [cytoplasm] + CTP [mitochondrion] + H+ [mitochondrion]
   Genes: RIM2

87. CTP transport, mitochondrion-mitochondrial membrane
   CTP [mitochondrion] <-> CTP [mitochondrial membrane]

88. CTP/CMP antiport
   CMP [mitochondrion] + CTP [cytoplasm] + 2 H+ [cytoplasm] -> CMP [cytoplasm] + CTP [mitochondrion] + 2 H+ [mitochondrion]
   Genes: RIM2

89. cytidine transport
   cytidine [extracellular] + H+ [extracellular] -> cytidine [cytoplasm] + H+ [cytoplasm]
   Genes: FUN26

90. cytosine transport
   cytosine [extracellular] + H+ [extracellular] -> cytosine [cytoplasm] + H+ [cytoplasm]
   Genes: FCY2 or FCY21 or FCY22 or TPN1

91. D-fructose transport
   D-fructose [extracellular] + H+ [extracellular] -> D-fructose [cytoplasm] + H+ [cytoplasm]
   Genes: HXT15 or HXT7 or HXT6 or HXT3 or HXT13 or HXT10 or HXT4 or HXT1 or HXT5 or HXT8 or HXT9 or HXT16 or HXT2 or HXT17 or HXT11

92. D-galactose transport
   D-galactose [extracellular] + H+ [extracellular] -> D-galactose [cytoplasm] + H+ [cytoplasm]
   Genes: STL1 or HXT10 or HXT9 or GAL2 or HXT14 or HXT11

93. D-lactate transport
   (R)-lactate [extracellular] + H+ [extracellular] <-> (R)-lactate [cytoplasm] + H+ [cytoplasm]
   Genes: JEN1

94. (R)-lactate:ferricytochrome-c 2-oxidoreductase
   (R)-lactate [cytoplasm] + 2 ferricytochrome c [mitochondrion] -> 2 ferrocytochrome c [mitochondrion] + pyruvate [cytoplasm]
   Genes: (DLD1 and CYC7) or (DLD1 and CYC1) or (CYC7 and DLD3) or (DLD3 and CYC1)

95. ferrocytochrome-c:oxygen oxidoreductase
   4 ferrocytochrome c [mitochondrion] + 8 H+ [mitochondrion] + oxygen [mitochondrion] -> 4 ferricytochrome c [mitochondrion] + 4 H+ [cytoplasm] + 2 H2O [mitochondrion]
   Genes: (COX1 and COX2 and COX3 and COX9 and CYC7 and COX4 and COX13 and COX6 and COX5B and COX12 and COX8 and COX7) or (COX1 and COX2 and COX3 and COX9 and CYC7 and COX4 and COX13 and COX6 and COX12 and COX8 and COX7 and COX5A) or (COX1 and COX2 and COX3 and COX9 and COX4 and COX13 and COX6 and COX5B and CYC1 and COX12 and COX8 and COX7) or (COX1 and COX2 and COX3 and COX9 and COX4 and COX13 and COX6 and CYC1 and COX12 and COX8 and COX7 and COX5A)

96. (S)-lactate:ferricytochrome-c 2-oxidoreductase
   (S)-lactate [cytoplasm] + 2 ferricytochrome c [mitochondrion] -> 2 ferrocytochrome c [mitochondrion] + pyruvate [cytoplasm]
   Genes: (CYC7 and CYB2) or (CYC1 and CYB2)

97. D-lactate/pyruvate antiport
   (R)-lactate [cytoplasm] + pyruvate [mitochondrion] <-> (R)-lactate [mitochondrion] + pyruvate [cytoplasm]

98. pyruvate transport
   H+ [extracellular] + pyruvate [extracellular] <-> H+ [cytoplasm] + pyruvate [cytoplasm]
   Genes: JEN1

99. pyruvate transport
   H+ [cytoplasm] + pyruvate [cytoplasm] -> H+ [mitochondrion] + pyruvate [mitochondrion]
   Genes: (MPC1 and MPC3) or (MPC1 and MPC2)

100. ubiquinol:ferricytochrome c reductase
   2 ferricytochrome c [mitochondrion] + 2 H+ [mitochondrion] + ubiquinol-6 [mitochondrion] -> 2 ferrocytochrome c [mitochondrion] + 4 H+ [cytoplasm] + ubiquinone-6 [mitochondrion]
   Genes: (COB and COR1 and QCR7 and RIP1 and CYC7 and QCR6 and QCR9 and QCR10 and QCR8 and CYT1 and QCR2) or (COB and COR1 and QCR7 and RIP1 and QCR6 and QCR9 and QCR10 and QCR8 and CYC1 and CYT1 and QCR2)

101. D-lactate transport
   (R)-lactate [cytoplasm] + H+ [cytoplasm] -> (R)-lactate [mitochondrion] + H+ [mitochondrion]

102. D-mannose transport
   D-mannose [extracellular] + H+ [extracellular] -> D-mannose [cytoplasm] + H+ [cytoplasm]
   Genes: HXT15 or HXT7 or HXT6 or HXT3 or HXT13 or HXT10 or HXT4 or HXT1 or HXT5 or HXT8 or HXT9 or HXT16 or HXT2 or HXT17 or HXT11

103. episterol transport
   episterol [extracellular] <-> episterol [cytoplasm]
   Genes: PDR11 or AUS1

104. episterol transport, cytoplasm-ER membrane
   episterol [cytoplasm] <-> episterol [endoplasmic reticulum membrane]

105. episterol transport, ER membrane-lipid particle
   episterol [endoplasmic reticulum membrane] <-> episterol [lipid particle]

106. ergosterol transport
   ergosterol [extracellular] <-> ergosterol [cytoplasm]
   Genes: PDR11 or AUS1

107. ergosterol transport
   ergosterol [cell envelope] <-> ergosterol [cytoplasm]
   Genes: PDR11 or AUS1

108. ergosterol transport
   ergosterol [endoplasmic reticulum] <-> ergosterol [cytoplasm]

109. ergosterol transport
   ergosterol [cytoplasm] <-> ergosterol [lipid particle]

110. ergosterol transport
   ergosterol [cytoplasm] <-> ergosterol [cell envelope]

111. ergosterol transport, cytoplasm-ER membrane
   ergosterol [cytoplasm] <-> ergosterol [endoplasmic reticulum membrane]

112. ergosterol transport, ER-ER membrane
   ergosterol [endoplasmic reticulum] <-> ergosterol [endoplasmic reticulum membrane]

113. ethanolamine transport
   ethanolamine [extracellular] <-> ethanolamine [cytoplasm]

114. fadH2 transport
   FADH2 [mitochondrion] -> FADH2 [cytoplasm]
   Genes: FLX1

115. fecosterol transport
   fecosterol [extracellular] <-> fecosterol [cytoplasm]
   Genes: PDR11 or AUS1

116. fecosterol transport
   fecosterol [cell envelope] <-> fecosterol [cytoplasm]
   Genes: PDR11 or AUS1

117. fecosterol transport, cytoplasm-ER membrane
   fecosterol [cytoplasm] <-> fecosterol [endoplasmic reticulum membrane]

118. fecosterol transport, ER membrane-lipid particle
   fecosterol [endoplasmic reticulum membrane] <-> fecosterol [lipid particle]

119. folic acid transport
   folate [extracellular] <-> folate [cytoplasm]

120. GDP-mannose antiport
   GDP-alpha-D-mannose [cytoplasm] + GMP [Golgi] -> GDP-alpha-D-mannose [Golgi] + GMP [cytoplasm]
   Genes: VRG4

121. GDP-alpha-D-mannose transport
   GDP-alpha-D-mannose [cytoplasm] <-> GDP-alpha-D-mannose [Golgi]

122. glucose transport
   D-glucose [extracellular] -> D-glucose [cytoplasm]
   Genes: HXT15 or MPH2 or HXT7 or HXT6 or HXT3 or STL1 or HXT13 or HXT10 or HXT4 or HXT1 or HXT5 or HXT8 or HXT9 or HXT16 or MPH3 or GAL2 or HXT2 or HXT17 or HXT11

123. glucose transport, vacuolar
   D-glucose [cytoplasm] <-> D-glucose [vacuole]

124. glutathione transport
   glutathione [extracellular] -> glutathione [cytoplasm]
   Genes: OPT1

125. reduced glutathione via ABC system
   ATP [cytoplasm] + glutathione [cytoplasm] + H2O [cytoplasm] -> ADP [cytoplasm] + glutathione [vacuole] + H+ [cytoplasm] + phosphate [cytoplasm]
   Genes: YCF1

126. glutathione transport
   glutathione [cytoplasm] <-> glutathione [vacuole]
   Genes: YCF1 or BPT1

127. glycero-3-phospho-1-inositol transport
   1-(sn-glycero-3-phospho)-1D-myo-inositol [extracellular] <-> 1-(sn-glycero-3-phospho)-1D-myo-inositol [cytoplasm]
   Genes: GIT1

128. 1-(sn-glycero-3-phospho)-1D-myo-inositol transport, cell envelope-cytoplasm
   1-(sn-glycero-3-phospho)-1D-myo-inositol [cell envelope] <-> 1-(sn-glycero-3-phospho)-1D-myo-inositol [cytoplasm]

129. glycero-3-phosphocholine transport
   sn-glycero-3-phosphocholine [extracellular] <-> sn-glycero-3-phosphocholine [cytoplasm]
   Genes: GIT1

130. sn-glycero-3-phosphocholine transport, ER membrane-cytoplasm
   sn-glycero-3-phosphocholine [endoplasmic reticulum membrane] <-> sn-glycero-3-phosphocholine [cytoplasm]

131. sn-glycero-3-phosphocholine transport, cell envelope-cytoplasm
   sn-glycero-3-phosphocholine [cell envelope] <-> sn-glycero-3-phosphocholine [cytoplasm]

132. glycine transport
   H+ [extracellular] + L-glycine [extracellular] <-> H+ [cytoplasm] + L-glycine [cytoplasm]
   Genes: AGP1 or GAP1 or TAT2 or PUT4 or DIP5

133. glycine transport
   L-glycine [cytoplasm] <-> L-glycine [mitochondrion]

134. glycogen vacuolar 'transport' via autophagy
   glycogen [cytoplasm] -> glycogen [vacuole]

135. GTP/GDP translocase
   GDP [mitochondrion] + GTP [cytoplasm] + H+ [cytoplasm] -> GDP [cytoplasm] + GTP [mitochondrion] + H+ [mitochondrion]
   Genes: GGC1

136. guanine transport
   guanine [extracellular] + H+ [extracellular] <-> guanine [cytoplasm] + H+ [cytoplasm]
   Genes: FCY2 or FCY21 or FCY22 or TPN1

137. guanine transport
   guanine [cytoplasm] <-> guanine [mitochondrion]

138. inositol transport
   H+ [extracellular] + myo-inositol [extracellular] -> H+ [cytoplasm] + myo-inositol [cytoplasm]
   Genes: ITR1 or ITR2

139. myo-inositol transport, cytoplasm-ER membrane
   myo-inositol [cytoplasm] <-> myo-inositol [endoplasmic reticulum membrane]

140. iron (II) transport
   iron [extracellular] -> iron [cytoplasm]
   Genes: FET4

141. iron (II) transport
   iron [cytoplasm] -> iron [mitochondrion]

142. isoamyl acetate transport
   isoamyl acetate [cytoplasm] -> isoamyl acetate [extracellular]

143. isobutyl acetate transport
   isobutyl acetate [cytoplasm] -> isobutyl acetate [extracellular]

144. isopentenyl diphosphate transport
   isopentenyl diphosphate [cytoplasm] <-> isopentenyl diphosphate [mitochondrion]

145. L-alanine transport
   H+ [extracellular] + L-alanine [extracellular] <-> H+ [cytoplasm] + L-alanine [cytoplasm]
   Genes: BAP2 or AGP1 or BAP3 or GAP1 or TAT2 or PUT4 or DIP5

146. L-arganine transport
   H+ [extracellular] + L-arginine [extracellular] <-> H+ [cytoplasm] + L-arginine [cytoplasm]
   Genes: CAN1 or GAP1 or ALP1

147. L-arganine transport
   H+ [vacuole] + L-arginine [cytoplasm] -> H+ [cytoplasm] + L-arginine [vacuole]
   Genes: VBA2

148. arginine transport
   H+ [cytoplasm] + L-arginine [cytoplasm] -> H+ [mitochondrion] + L-arginine [mitochondrion]

149. L-asparagine transport
   H+ [extracellular] + L-asparagine [extracellular] <-> H+ [cytoplasm] + L-asparagine [cytoplasm]
   Genes: AGP1 or GNP1 or GAP1 or DIP5

150. L-asparagine transport
   H+ [vacuole] + L-asparagine [cytoplasm] -> H+ [cytoplasm] + L-asparagine [vacuole]
   Genes: AVT1

151. L-aspartate transport
   H+ [vacuole] + L-asparagine [vacuole] -> H+ [cytoplasm] + L-asparagine [cytoplasm]
   Genes: AVT3 or AVT4

152. asparagine transport
   L-asparagine [cytoplasm] -> L-asparagine [mitochondrion]

153. L-aspartate transport
   H+ [vacuole] + L-aspartate [vacuole] -> H+ [cytoplasm] + L-aspartate [cytoplasm]
   Genes: AVT6

154. L-aspartate transport
   H+ [extracellular] + L-aspartate [extracellular] <-> H+ [cytoplasm] + L-aspartate [cytoplasm]
   Genes: AGP3 or GAP1 or DIP5

155. aspartate-glutamate transporter
   L-aspartate [cytoplasm] + L-glutamate [peroxisome] <-> L-aspartate [peroxisome] + L-glutamate [cytoplasm]

156. aspartate-glutamate transporter
   L-aspartate [mitochondrion] + L-glutamate [cytoplasm] -> L-aspartate [cytoplasm] + L-glutamate [mitochondrion]
   Genes: AGC1

157. L-glutamate transport
   L-glutamate [cytoplasm] -> L-glutamate [mitochondrion]
   Genes: AGC1

158. L-glutamate transport
   H+ [extracellular] + L-glutamate [extracellular] <-> H+ [cytoplasm] + L-glutamate [cytoplasm]
   Genes: AGP1 or AGP3 or GAP1 or DIP5

159. L-glutamate transport
   L-glutamate [cytoplasm] <-> L-glutamate [nucleus]

160. L-carnitine transport
   (R)-carnitine [extracellular] <-> (R)-carnitine [cytoplasm]
   Genes: AGP2

161. carnitine transport
   (R)-carnitine [cytoplasm] -> (R)-carnitine [peroxisome]

162. carnitine-acetylcarnitine carrier
   (R)-carnitine [cytoplasm] + O-acetylcarnitine [peroxisome] -> (R)-carnitine [peroxisome] + O-acetylcarnitine [cytoplasm]

163. carnithine-acetylcarnithine carrier
   (R)-carnitine [mitochondrion] + O-acetylcarnitine [cytoplasm] -> (R)-carnitine [cytoplasm] + O-acetylcarnitine [mitochondrion]
   Genes: CRC1

164. O-acetylcarnintine transport into mitochondria
   O-acetylcarnitine [cytoplasm] -> O-acetylcarnitine [mitochondrion]

165. L-cystine transport
   H+ [extracellular] + L-cysteine [extracellular] <-> H+ [cytoplasm] + L-cysteine [cytoplasm]
   Genes: BAP2 or TAT1 or AGP1 or BAP3 or GNP1 or GAP1 or TAT2

166. L-cystine transport
   H+ [vacuole] + L-cystine [vacuole] -> H+ [cytoplasm] + L-cystine [cytoplasm]
   Genes: ERS1

167. L-glutamate transport
   H+ [vacuole] + L-glutamate [vacuole] -> H+ [cytoplasm] + L-glutamate [cytoplasm]
   Genes: AVT6

168. L-glutamine transport
   H+ [extracellular] + L-glutamine [extracellular] <-> H+ [cytoplasm] + L-glutamine [cytoplasm]
   Genes: AGP1 or GNP1 or GAP1 or DIP5

169. L-glutamine transport
   H+ [vacuole] + L-glutamine [cytoplasm] -> H+ [cytoplasm] + L-glutamine [vacuole]
   Genes: AVT1

170. L-glutamine transport
   H+ [vacuole] + L-glutamine [vacuole] -> H+ [cytoplasm] + L-glutamine [cytoplasm]
   Genes: AVT3 or AVT4

171. L-glutamine transport
   L-glutamine [cytoplasm] <-> L-glutamine [nucleus]

172. L-histidine transport
   H+ [extracellular] + L-histidine [extracellular] <-> H+ [cytoplasm] + L-histidine [cytoplasm]
   Genes: TAT1 or HIP1 or GAP1

173. L-histidine transport, vacuolar
   H+ [vacuole] + L-histidine [cytoplasm] -> H+ [cytoplasm] + L-histidine [vacuole]
   Genes: VBA2 or VBA3 or VBA1

174. L-histidine transport, mitochondrial
   L-histidine [cytoplasm] -> L-histidine [mitochondrion]

175. L-isoleucine transport
   H+ [extracellular] + L-isoleucine [extracellular] <-> H+ [cytoplasm] + L-isoleucine [cytoplasm]
   Genes: BAP2 or TAT1 or AGP1 or BAP3 or GAP1

176. L-isoleucine transport
   L-isoleucine [vacuole] <-> L-isoleucine [cytoplasm]
   Genes: ATG22

177. L-isoleucine transport
   H+ [vacuole] + L-isoleucine [cytoplasm] -> H+ [cytoplasm] + L-isoleucine [vacuole]
   Genes: AVT1

178. L-isoleucine transport
   H+ [vacuole] + L-isoleucine [vacuole] -> H+ [cytoplasm] + L-isoleucine [cytoplasm]
   Genes: AVT3 or AVT4

179. L-lactate transport
   (S)-lactate [extracellular] + H+ [extracellular] -> (S)-lactate [cytoplasm] + H+ [cytoplasm]
   Genes: JEN1

180. L-lactate transport
   (S)-lactate [cytoplasm] <-> (S)-lactate [mitochondrion]
   Genes: JEN1

181. L-leucine transport
   H+ [extracellular] + L-leucine [extracellular] <-> H+ [cytoplasm] + L-leucine [cytoplasm]
   Genes: BAP2 or TAT1 or AGP1 or BAP3 or GNP1 or GAP1

182. L-leucine transport, vacuoluar
   L-leucine [vacuole] <-> L-leucine [cytoplasm]
   Genes: ATG22

183. L-leucine transport, vacuoluar
   H+ [vacuole] + L-leucine [cytoplasm] -> H+ [cytoplasm] + L-leucine [vacuole]
   Genes: AVT1

184. L-leucine transport, vacuoluar
   H+ [vacuole] + L-leucine [vacuole] -> H+ [cytoplasm] + L-leucine [cytoplasm]
   Genes: AVT3 or AVT4

185. L-lysine transport
   H+ [extracellular] + L-lysine [extracellular] <-> H+ [cytoplasm] + L-lysine [cytoplasm]
   Genes: GAP1 or LYP1

186. L-lysine transport
   H+ [vacuole] + L-lysine [cytoplasm] -> H+ [cytoplasm] + L-lysine [vacuole]
   Genes: VBA2 or VBA3 or VBA1

187. lysine transport
   L-lysine [cytoplasm] -> L-lysine [mitochondrion]

188. L-methionine transport
   H+ [extracellular] + L-methionine [extracellular] <-> H+ [cytoplasm] + L-methionine [cytoplasm]
   Genes: BAP2 or AGP1 or BAP3 or GNP1 or MUP1 or MUP3 or GAP1

189. L-phenylalanine transport
   H+ [extracellular] + L-phenylalanine [extracellular] <-> H+ [cytoplasm] + L-phenylalanine [cytoplasm]
   Genes: BAP2 or AGP1 or BAP3 or GAP1 or TAT2

190. phenylalanine transport
   L-phenylalanine [cytoplasm] -> L-phenylalanine [mitochondrion]

191. L-proline transport
   H+ [extracellular] + L-proline [extracellular] <-> H+ [cytoplasm] + L-proline [cytoplasm]
   Genes: GAP1 or PUT4

192. L-proline transport
   L-proline [cytoplasm] <-> L-proline [mitochondrion]

193. L-serine transport
   H+ [extracellular] + L-serine [extracellular] <-> H+ [cytoplasm] + L-serine [cytoplasm]
   Genes: AGP1 or GNP1 or AGP3 or GAP1 or DIP5

194. L-serine transport
   L-serine [cytoplasm] <-> L-serine [endoplasmic reticulum]

195. serine transport
   L-serine [cytoplasm] <-> L-serine [mitochondrion]

196. L-serine transport, cytoplasm-ER membrane
   L-serine [cytoplasm] <-> L-serine [endoplasmic reticulum membrane]

197. L-threonine transport
   H+ [extracellular] + L-threonine [extracellular] <-> H+ [cytoplasm] + L-threonine [cytoplasm]
   Genes: TAT1 or AGP1 or BAP3 or GNP1 or GAP1

Subsystem: Transport